2702.459 (emmamglass/bacterialvaginosis_interactions): Vitamin B6 metabolism
Organism: Gardnerella vaginalis
3 reactions and 2 genes.
The model file names no subsystems; reactions are grouped by the subsystem or pathway that their identifiers have in BiGG, VMH, KEGG or MetaCyc, so a group may be only a fragment of its pathway.
The model names genes by KEGG entries, such as gva:HMPREF0424_1019. These are probably homologs, not this organism's own genes.

- 4-(Phosphonooxy)-threonine + H2O -> 4-Hydroxy-L-threonine + Phosphate in the cytosol. O-Phospho-4-hydroxy-L-threonine phospho-lyase (adding water) (EC 4.2.3.1), encoded by gva:HMPREF0424_1019.
- Pyridoxol + NADP <-> Pyridoxal + NADPH + H+ in the cytosol. PYRIDOXINE-4-DEHYDROGENASE-RXN (EC 1.1.1.65), encoded by gva:HMPREF0424_0214.
- Pyridoxal phosphate + H2O -> Pyridoxal + Phosphate in the cytosol. pyridoxal-5'-phosphate phosphohydrolase (EC 3.1.3.74), no gene assigned.

Genes: gva:HMPREF0424_1019, gva:HMPREF0424_0214